Galactose metabolism in Clostridium butyricum KNU L09
Subsystem of EMBL GEMs Clostridium butyricum KNU L09, a genome-scale metabolic model of Clostridium butyricum KNU L09. It holds 6 reactions and 6 genes.
The model file names no subsystems; reactions are grouped by the subsystem or pathway that their identifiers have in BiGG, VMH, KEGG or MetaCyc, so a group may be only a fragment of its pathway.

1. 6-phospho-beta-galactosidase
   H2O + Lactose-6-phosphate → D-Glucose + D-Galactose 6-phosphate  (cytosol)
   Genes: FF104_RS00375 [WP_033127496_1]

2. Galactose-6-phosphate isomerase
   D-Galactose 6-phosphate ⇌ D-Tagatose 6-phosphate  (cytosol)
   Genes: WP_002582715.1 and lacA [WP_033127303_1]

3. Galactose 1 phosphate uridylyltransferase, EC 2.7.7.64
   Alpha-D-Galactose 1-phosphate + H+ + UTP ⇌ Diphosphate + UDPgalactose  (cytosol)
   Genes: FF104_RS13715 [WP_035765514_1] or WP_058146504.1

4. Raffinose galactohydrolase, EC 3.2.1.22
   H2O + Raffinose → D-Galactose + Sucrose  (cytosol)
   Genes: WP_003424803.1

5. Beta-glucuronidase (tryptophanyl)
   H2O + Tryptophanyl-beta-D-glucuronide → D-Glucuronate + H+ + L-Tryptophan  (cytosol)

6. Glucuronosyltransferase (tryptophanyl)
   L-Tryptophan + UDP-D-glucuronate ⇌ UDP + Tryptophanyl-beta-D-glucuronide  (cytosol)

Genes: FF104_RS00375, WP_002582715.1, lacA, FF104_RS13715, WP_058146504.1, WP_003424803.1